KBase model GCF_000493735.1: Porphyrin and chlorophyll metabolism
Organism: Carnobacterium inhibens subsp. gilichinskyi
20 reactions and 8 genes.
The model file names no subsystems; reactions are grouped by the subsystem or pathway that their identifiers have in BiGG, VMH, KEGG or MetaCyc, so a group may be only a fragment of its pathway.

1. (S)-4-Amino-5-oxopentanoate 4,5-aminomutase (rxn01629_c0), EC 5.4.3.8
   5-Aminolevulinate ⇌ L-Glutamate1-semialdehyde  (cytosol)
   Genes: Q783_RS05685 and Q783_RS06375

2. L-glutamate-semialdehyde: NADP+ oxidoreductase(L-glutamyl-tRNA(Glu)-forming) (rxn06591_c0), EC 1.2.1.70
   NADPH + H+ + L-Glutamyl-tRNA-Glu ⇌ NADP + L-Glutamate1-semialdehyde + tRNA-Glu  (cytosol)
   Genes: Q783_RS05690

3. L-Glutamate:tRNA(Glu) ligase (AMP-forming) (rxn06937_c0), EC 6.1.1.17, 6.1.1.24
   ATP + L-Glutamate + tRNA-Glu → PPi + AMP + H+ + L-Glutamyl-tRNA-Glu  (cytosol)
   Genes: Q783_RS10960

4. Fe(II):oxygen oxidoreductase (rxn00056_c0), EC 1.16.3.1
   O2 + 4 H+ + 4 Fe2+ ⇌ 2 H2O + 4 fe3  (cytosol)
   Genes: Q783_RS11815 and Q783_RS08460 and Q783_RS09295

5. ATP:cobinamide Cobeta-adenosyltransferase (rxn05029_c0), EC 2.5.1.17
   ATP + H+ + Cobinamide → Triphosphate + Adenosyl cobinamide  (cytosol)

6. Adenosyl cobinamide kinase (rxn03536_c0), EC 2.7.1.156
   ATP + Adenosyl cobinamide → ADP + H+ + Adenosyl cobinamide phosphate  (cytosol)

7. Adenosyl cobinamide phosphate guanyltransferase (rxn03537_c0), EC 2.7.7.62
   GTP + Adenosyl cobinamide phosphate → PPi + H+ + Adenosylcobinamide-GDP  (cytosol)

8. Adenosylcobalamin 5'-phosphate synthase (rxn03538_c0), EC 2.7.8.26
   alpha-Ribazole + Adenosylcobinamide-GDP → H+ + GMP + Calomide  (cytosol)

9. 5-aminolevulinate hydro-lyase (adding 5-aminolevulinate and cyclizing; porphobilinogen-forming) (rxn00029_c0), EC 4.2.1.24
   2 5-Aminolevulinate → 2 H2O + H+ + Porphobilinogen  (cytosol)

10. porphobilinogen:(4-[2-carboxyethyl]-3-[carboxymethyl]pyrrol-2-yl)methyltransferase (hydrolysing) (rxn00060_c0), EC 2.5.1.61, 4.3.1.8
   H2O + 4 Porphobilinogen → 4 NH3 + Hydroxymethylbilane  (cytosol)

11. Hydroxymethylbilane hydro-lyase(cyclizing) (rxn02264_c0), EC 4.2.1.75
   Hydroxymethylbilane → H2O + UroporphyrinogenIII  (cytosol)

12. Uroporphyrinogen-III carboxy-lyase (rxn02288_c0), EC 4.1.1.37
   4 H+ + UroporphyrinogenIII → 4 CO2 + CoproporphyrinogenIII  (cytosol)

13. Coproporphyrinogen:oxygen oxidoreductase(decarboxylating) (rxn02303_c0), EC 1.3.3.3
   O2 + 2 H+ + CoproporphyrinogenIII → 2 H2O + 2 CO2 + ProtoporphyrinogenIX  (cytosol)

14. Protoporphyrinogen-IX:oxygen oxidoreductase (rxn02304_c0), EC 1.3.3.4
   3 O2 + 2 ProtoporphyrinogenIX ⇌ 6 H2O + 2 Protoporphyrin  (cytosol)
   Genes: Q783_RS03255

15. protoheme ferro-lyase (protoporphyrin-forming) (rxn00224_c0), EC 4.99.1.1
   Protoporphyrin + Fe2+ → Heme + 2 H+  (cytosol)

16. S-Adenosyl-L-methionine:uroporphyrin-III C-methyltransferase (rxn02287_c0), EC 2.1.1.107
   2 S-Adenosyl-L-methionine + UroporphyrinogenIII → 2 S-Adenosyl-homocysteine + H+ + Precorrin 2  (cytosol)

17. S-Adenosyl-L-methionine:uroporphyrin-III C-methyltransferase (rxn02774_c0), EC 1.3.1.76
   NAD + Precorrin 2 → NADH + 2 H+ + Sirohydrochlorin  (cytosol)

18. S-Adenosyl-L-methionine:uroporphyrin-III C-methyltransferase (rxn02056_c0), EC 4.99.1.4
   Sirohydrochlorin + Fe2+ → 2 H+ + Siroheme  (cytosol)

19. Nicotinate-nucleotide:dimethylbenzimidazole phospho-D-ribosyltransferase (rxn02897_c0), EC 2.4.2.21
   Nicotinate ribonucleotide + Dimethylbenzimidazole → H+ + Niacin + alpha-Ribazole 5'-phosphate  (cytosol)

20. alpha-ribazole 5-phosphate phosphatase (rxn03150_c0), EC 3.1.3.73
   H2O + alpha-Ribazole 5'-phosphate → Phosphate + alpha-Ribazole  (cytosol)